output_orthofinder_from_IAI1 (PaulineGHG/aucomana): benzoyl-CoA degradation I (aerobic)
Organism: an organism or community that the file does not name
3 reactions and 7 genes.

1. enoyl-CoA hydratase-isomerase (RXN-2425)
   (3S)-hydroxyadipyl-CoA <-> trans-2,3-dehydroadipyl-coA + H2O  (cytosol)
   Genes: (CP000802_1_1476) or (CP000802_1_4069) or (CP000802_1_1475) or (CP000802_1_2481)

2. putative 3-hydroxyacyl-CoA dehydrogenase (RXN0-2044)
   (3S)-hydroxyadipyl-CoA + NAD+ <-> H+ + 3-oxoadipyl-CoA + NADH  (cytosol)
   Genes: (CP000802_1_1477) or (CP000802_1_4069) or (CP000802_1_1477) or (CP000802_1_2481)

3. subunit of the phenylacetly-CoA oxygenase/reductase (RXN-3641)
   3-oxoadipyl-CoA + CoA -> succinyl-CoA + acetyl-CoA  (cytosol)
   Genes: (CP000802_1_1479) or (CP000802_1_1474)

Genes: CP000802_1_1476, CP000802_1_4069, CP000802_1_1475, CP000802_1_2481, CP000802_1_1479, CP000802_1_1474, CP000802_1_1477